Organism: Bos taurus
Category: Metabolite Pathway / Metabolic
Propagated by homology from SMP0034229

Summary
A triglyceride (TG, triacylglycerol, TAG, or triacylglyceride) is an ester derived from glycerol and three fatty acids. Triglycerides are the main constituents of body fat in humans and other animals, as well as vegetable fat. They are also present in the blood to enable the bidirectional transference of adipose fat and blood glucose from the liver, and are a major component of human skin oils. (Wikipedia) De novo biosynthesis of triglycerides is also known as the phosphatidic acid pathway, and it is mainly associated with the liver and adipose tissue. All membrane-localized enzymes are coloured dark green in the image. First, dihydroxyacetone phosphate (or glycerone phosphate) from glycolysis is used by the cytosolic enzyme glycerol-3-phosphate dehydrogenase [NAD(+)] to synthesize sn-glycerol 3-phosphate. Second, the mitochondrial outer membrane enzyme glycerol-3-phosphate acyltransferase esterifies an acyl-group to the sn-1 position of sn-glycerol 3-phosphate to form 1-acyl-sn-glycerol 3-phosphate (lysophosphatidic acid or LPA). The next three steps are localized to the endoplasmic reticulum membrane. The enzyme 1-acyl-sn-glycerol-3-phosphate acyltransferase converts LPA into phosphatidic acid (1,2-diacyl-sn-glycerol 3-phosphate) by esterifying an acyl-group to the sn-2 position of the glycerol backbone. Next, magnesium-dependent phosphatidate phosphatase catalyzes the conversion of phosphatidic acid into diacylglycerol. Last, the enzyme diacylglycerol O-acyltransferase synthesizes triacylglycerol from diacylglycerol and a fatty acyl-CoA.

Reactions among these elements
1. Dihydroxyacetone phosphate + NADH => Glycerol 3-phosphate + NAD; catalyst: Glycerol-3-phosphate dehydrogenase [NAD(+)], cytoplasmic (GPD1)
2. Eicosanoyl-CoA + Glycerol 3-phosphate => Coenzyme A + LysoPA(20:0/0:0); catalyst: Glycerol-3-phosphate acyltransferase (GNPAT)
3. LysoPA(20:0/0:0) + Isoheptadecanoyl-CoA => Coenzyme A + PA(20:0/i-17:0); catalyst: 1-Acyl-sn-glycerol-3-phosphate acyltransferase (AGPAT1)
4. PA(20:0/i-17:0) + Water => DG(20:0/i-17:0/0:0) + Phosphate; catalyst: Phosphatidate phosphatase
5. DG(20:0/i-17:0/0:0) + Anteisoheptadecanoyl-CoA => TG(20:0/i-17:0/a-17:0) + Coenzyme A; catalyst: Diacylglycerol O-acyltransferase

Proteins
Glycerol-3-phosphate dehydrogenase [NAD(+)], cytoplasmic (GPD1, Q5EA88)

Metabolites
Anteisoheptadecanoyl-CoA; Coenzyme A; DG(20:0/i-17:0/0:0); Dihydroxyacetone phosphate; Eicosanoyl-CoA; Glycerol 3-phosphate; Hydrogen Ion; Isoheptadecanoyl-CoA; LysoPA(20:0/0:0); NAD; NADH; PA(20:0/i-17:0); Phosphate; TG(20:0/i-17:0/a-17:0); Water

References
PMID 16305752, PMID 16276094, PMID 11860120, PMID 19393038, PMID 11827942, PMID 12077321

Pathway: De Novo Triacylglycerol Biosynthesis TG(20:0/i-17:0/a-17:0) (SMP0159934, PW161603)